Pathway: Fatty acid metabolism - Cognatishimia activa
KEGG pathway cact01212
Organism: Cognatishimia activa (Prokaryotes > Bacteria > Alphaproteobacteria > Cognatishimia)
The steps and any description are KEGG's general ones. This genome's genes are matched to them by orthology.
Only part of this genome's gene assignments is listed here.
Class: Pathway map

Fatty acid biosynthesis, elongation (module M00083, complete in this genome)
1) Acetyl-[acyl-carrier protein] + Malonyl-[acyl-carrier protein] => Acetoacetyl-[acp]. Acetyl-[acyl-carrier protein] + Malonyl-[acyl-carrier protein] <=> Acetoacetyl-[acp] + CO2 + Acyl-carrier protein (R04355, EC 2.3.1.179, 2.3.1.41). Catalysed by 3-oxoacyl-[acyl-carrier-protein] synthase I: fabB (HZ995_10895); 3-oxoacyl-[acyl-carrier-protein] synthase II: fabF (HZ995_12990).
2) Acetoacetyl-[acp] => (3R)-3-Hydroxybutanoyl-[acyl-carrier protein]. (3R)-3-Hydroxybutanoyl-[acyl-carrier protein] + NADP+ <=> Acetoacetyl-[acp] + NADPH + H+ (R04533, EC 1.1.1.100). Catalysed by 3-oxoacyl-[acyl-carrier protein] reductase: fabG (HZ995_12960), HZ995_15460.
3) (3R)-3-Hydroxybutanoyl-[acyl-carrier protein] => But-2-enoyl-[acyl-carrier protein]. (3R)-3-Hydroxybutanoyl-[acyl-carrier protein] <=> But-2-enoyl-[acyl-carrier protein] + H2O (R04428, EC 4.2.1.59). Catalysed by 3-hydroxyacyl-[acyl-carrier protein] dehydratase / trans-2-decenoyl-[acyl-carrier protein] isomerase: fabA (HZ995_10900); 3-hydroxyacyl-[acyl-carrier-protein] dehydratase: fabZ (HZ995_15255).
4) But-2-enoyl-[acyl-carrier protein] => Butyryl-[acp]. Reaction R04429 or R04430.
5) Butyryl-[acp] + Malonyl-[acyl-carrier protein] => 3-Oxohexanoyl-[acp]. Butyryl-[acp] + Malonyl-[acyl-carrier protein] <=> 3-Oxohexanoyl-[acp] + CO2 + Acyl-carrier protein (R04952, EC 2.3.1.179, 2.3.1.41). Catalysed by 3-oxoacyl-[acyl-carrier-protein] synthase I: fabB; 3-oxoacyl-[acyl-carrier-protein] synthase II: fabF.
6) 3-Oxohexanoyl-[acp] => (3R)-3-Hydroxyhexanoyl-[acyl-carrier protein]. (3R)-3-Hydroxyhexanoyl-[acyl-carrier protein] + NADP+ <=> 3-Oxohexanoyl-[acp] + NADPH + H+ (R04953, EC 1.1.1.100). Catalysed by 3-oxoacyl-[acyl-carrier protein] reductase: fabG, HZ995_15460.
7) (3R)-3-Hydroxyhexanoyl-[acyl-carrier protein] => trans-Hex-2-enoyl-[acp]. (3R)-3-Hydroxyhexanoyl-[acyl-carrier protein] <=> trans-Hex-2-enoyl-[acp] + H2O (R04954, EC 4.2.1.59). Catalysed by 3-hydroxyacyl-[acyl-carrier protein] dehydratase / trans-2-decenoyl-[acyl-carrier protein] isomerase: fabA; 3-hydroxyacyl-[acyl-carrier-protein] dehydratase: fabZ.
8) trans-Hex-2-enoyl-[acp] => Hexanoyl-[acp]. Reaction R04955 or R04956.
9) Hexanoyl-[acp] + Malonyl-[acyl-carrier protein] => 3-Oxooctanoyl-[acp]. Hexanoyl-[acp] + Malonyl-[acyl-carrier protein] <=> 3-Oxooctanoyl-[acp] + CO2 + Acyl-carrier protein (R04957, EC 2.3.1.179, 2.3.1.41). Catalysed by 3-oxoacyl-[acyl-carrier-protein] synthase I: fabB; 3-oxoacyl-[acyl-carrier-protein] synthase II: fabF.
10) 3-Oxooctanoyl-[acp] => (3R)-3-Hydroxyoctanoyl-[acyl-carrier protein]. (3R)-3-Hydroxyoctanoyl-[acyl-carrier protein] + NADP+ <=> 3-Oxooctanoyl-[acp] + NADPH + H+ (R04536, EC 1.1.1.100). Catalysed by 3-oxoacyl-[acyl-carrier protein] reductase: fabG, HZ995_15460.
11) (3R)-3-Hydroxyoctanoyl-[acyl-carrier protein] => trans-Oct-2-enoyl-[acp]. (3R)-3-Hydroxyoctanoyl-[acyl-carrier protein] <=> trans-Oct-2-enoyl-[acp] + H2O (R04537, EC 4.2.1.59). Catalysed by 3-hydroxyacyl-[acyl-carrier protein] dehydratase / trans-2-decenoyl-[acyl-carrier protein] isomerase: fabA; 3-hydroxyacyl-[acyl-carrier-protein] dehydratase: fabZ.
12) trans-Oct-2-enoyl-[acp] => Octanoyl-[acp]. Reaction R04958 or R04959.
13) Octanoyl-[acp] + Malonyl-[acyl-carrier protein] => 3-Oxodecanoyl-[acp]. Octanoyl-[acp] + Malonyl-[acyl-carrier protein] <=> 3-Oxodecanoyl-[acp] + CO2 + Acyl-carrier protein (R04960, EC 2.3.1.179, 2.3.1.41). Catalysed by 3-oxoacyl-[acyl-carrier-protein] synthase I: fabB; 3-oxoacyl-[acyl-carrier-protein] synthase II: fabF.
14) 3-Oxodecanoyl-[acp] => (3R)-3-Hydroxydecanoyl-[acyl-carrier protein]. (3R)-3-Hydroxydecanoyl-[acyl-carrier protein] + NADP+ <=> 3-Oxodecanoyl-[acp] + NADPH (R04534, EC 1.1.1.100). Catalysed by 3-oxoacyl-[acyl-carrier protein] reductase: fabG, HZ995_15460.
15) (3R)-3-Hydroxydecanoyl-[acyl-carrier protein] => trans-Dec-2-enoyl-[acp]. (3R)-3-Hydroxydecanoyl-[acyl-carrier protein] <=> trans-Dec-2-enoyl-[acp] + H2O (R04535, EC 4.2.1.59). Catalysed by 3-hydroxyacyl-[acyl-carrier protein] dehydratase / trans-2-decenoyl-[acyl-carrier protein] isomerase: fabA; 3-hydroxyacyl-[acyl-carrier-protein] dehydratase: fabZ.
16) trans-Dec-2-enoyl-[acp] => Decanoyl-[acp]. Reaction R04961 or R04962.
17) Decanoyl-[acp] + Malonyl-[acyl-carrier protein] => 3-Oxododecanoyl-[acp]. Decanoyl-[acp] + Malonyl-[acyl-carrier protein] <=> 3-Oxododecanoyl-[acp] + CO2 + Acyl-carrier protein (R04963, EC 2.3.1.179, 2.3.1.41). Catalysed by 3-oxoacyl-[acyl-carrier-protein] synthase I: fabB; 3-oxoacyl-[acyl-carrier-protein] synthase II: fabF.
18) 3-Oxododecanoyl-[acp] => (3R)-3-Hydroxydodecanoyl-[acyl-carrier protein]. (3R)-3-Hydroxydodecanoyl-[acyl-carrier protein] + NADP+ <=> 3-Oxododecanoyl-[acp] + NADPH + H+ (R04964, EC 1.1.1.100). Catalysed by 3-oxoacyl-[acyl-carrier protein] reductase: fabG, HZ995_15460.
19) (3R)-3-Hydroxydodecanoyl-[acyl-carrier protein] => trans-Dodec-2-enoyl-[acp]. (3R)-3-Hydroxydodecanoyl-[acyl-carrier protein] <=> trans-Dodec-2-enoyl-[acp] + H2O (R04965, EC 4.2.1.59). Catalysed by 3-hydroxyacyl-[acyl-carrier protein] dehydratase / trans-2-decenoyl-[acyl-carrier protein] isomerase: fabA; 3-hydroxyacyl-[acyl-carrier-protein] dehydratase: fabZ.
20) trans-Dodec-2-enoyl-[acp] => Dodecanoyl-[acyl-carrier protein]. Reaction R04724 or R04725.
21) Dodecanoyl-[acyl-carrier protein] + Malonyl-[acyl-carrier protein] => 3-Oxotetradecanoyl-[acp]. Dodecanoyl-[acyl-carrier protein] + Malonyl-[acyl-carrier protein] <=> 3-Oxotetradecanoyl-[acp] + CO2 + Acyl-carrier protein (R04726, EC 2.3.1.179, 2.3.1.41). Catalysed by 3-oxoacyl-[acyl-carrier-protein] synthase I: fabB; 3-oxoacyl-[acyl-carrier-protein] synthase II: fabF.
22) 3-Oxotetradecanoyl-[acp] => (3R)-3-Hydroxytetradecanoyl-[acyl-carrier protein]. (3R)-3-Hydroxytetradecanoyl-[acyl-carrier protein] + NADP+ <=> 3-Oxotetradecanoyl-[acp] + NADPH + H+ (R04566, EC 1.1.1.100). Catalysed by 3-oxoacyl-[acyl-carrier protein] reductase: fabG, HZ995_15460.
23) (3R)-3-Hydroxytetradecanoyl-[acyl-carrier protein] => trans-Tetradec-2-enoyl-[acp]. (3R)-3-Hydroxytetradecanoyl-[acyl-carrier protein] <=> trans-Tetradec-2-enoyl-[acp] + H2O (R04568, EC 4.2.1.59). Catalysed by 3-hydroxyacyl-[acyl-carrier protein] dehydratase / trans-2-decenoyl-[acyl-carrier protein] isomerase: fabA; 3-hydroxyacyl-[acyl-carrier-protein] dehydratase: fabZ.
24) trans-Tetradec-2-enoyl-[acp] => Tetradecanoyl-[acp]. Reaction R04966 or R04967.
25) Tetradecanoyl-[acp] + Malonyl-[acyl-carrier protein] => 3-Oxohexadecanoyl-[acp]. Tetradecanoyl-[acp] + Malonyl-[acyl-carrier protein] <=> 3-Oxohexadecanoyl-[acp] + CO2 + Acyl-carrier protein (R04968, EC 2.3.1.179, 2.3.1.41). Catalysed by 3-oxoacyl-[acyl-carrier-protein] synthase I: fabB; 3-oxoacyl-[acyl-carrier-protein] synthase II: fabF.
26) 3-Oxohexadecanoyl-[acp] => (3R)-3-Hydroxypalmitoyl-[acyl-carrier protein]. (3R)-3-Hydroxypalmitoyl-[acyl-carrier protein] + NADP+ <=> 3-Oxohexadecanoyl-[acp] + NADPH + H+ (R04543, EC 1.1.1.100). Catalysed by 3-oxoacyl-[acyl-carrier protein] reductase: fabG, HZ995_15460.
27) (3R)-3-Hydroxypalmitoyl-[acyl-carrier protein] => trans-Hexadec-2-enoyl-[acp]. (3R)-3-Hydroxypalmitoyl-[acyl-carrier protein] <=> trans-Hexadec-2-enoyl-[acp] + H2O (R04544, EC 4.2.1.59). Catalysed by 3-hydroxyacyl-[acyl-carrier protein] dehydratase / trans-2-decenoyl-[acyl-carrier protein] isomerase: fabA; 3-hydroxyacyl-[acyl-carrier-protein] dehydratase: fabZ.
28) trans-Hexadec-2-enoyl-[acp] => Hexadecanoyl-[acp]. Reaction R04969 or R04970.

Further reactions
trans-Hexadec-2-enoyl-CoA <=> (S)-3-Hydroxyhexadecanoyl-CoA. (S)-3-Hydroxyhexadecanoyl-CoA <=> trans-Hexadec-2-enoyl-CoA + H2O (R04738, EC 4.2.1.17). Catalysed by 3-hydroxyacyl-CoA dehydrogenase / enoyl-CoA hydratase / 3-hydroxybutyryl-CoA epimerase: HZ995_00885, HZ995_05290.
(S)-3-Hydroxyhexadecanoyl-CoA <=> 3-Oxopalmitoyl-CoA. (S)-3-Hydroxyhexadecanoyl-CoA + NAD+ <=> 3-Oxopalmitoyl-CoA + NADH + H+ (R04737, EC 1.1.1.35). Catalysed by 3-hydroxyacyl-CoA dehydrogenase / enoyl-CoA hydratase / 3-hydroxybutyryl-CoA epimerase: HZ995_00885, HZ995_05290.
trans-Tetradec-2-enoyl-CoA <=> (S)-3-Hydroxytetradecanoyl-CoA. (S)-3-Hydroxytetradecanoyl-CoA <=> trans-Tetradec-2-enoyl-CoA + H2O (R04740, EC 4.2.1.17). Catalysed by 3-hydroxyacyl-CoA dehydrogenase / enoyl-CoA hydratase / 3-hydroxybutyryl-CoA epimerase: HZ995_00885, HZ995_05290.
(S)-3-Hydroxytetradecanoyl-CoA <=> 3-Oxotetradecanoyl-CoA. (S)-3-Hydroxytetradecanoyl-CoA + NAD+ <=> 3-Oxotetradecanoyl-CoA + NADH (R04739, EC 1.1.1.35). Catalysed by 3-hydroxyacyl-CoA dehydrogenase / enoyl-CoA hydratase / 3-hydroxybutyryl-CoA epimerase: HZ995_00885, HZ995_05290.
2-trans-Dodecenoyl-CoA <=> (S)-3-Hydroxydodecanoyl-CoA. (S)-3-Hydroxydodecanoyl-CoA <=> 2-trans-Dodecenoyl-CoA + H2O (R04170, EC 4.2.1.17). Catalysed by 3-hydroxyacyl-CoA dehydrogenase / enoyl-CoA hydratase / 3-hydroxybutyryl-CoA epimerase: HZ995_00885, HZ995_05290.
(S)-3-Hydroxydodecanoyl-CoA <=> 3-Oxododecanoyl-CoA. (S)-3-Hydroxydodecanoyl-CoA + NAD+ <=> 3-Oxododecanoyl-CoA + NADH + H+ (R04741, EC 1.1.1.35). Catalysed by 3-hydroxyacyl-CoA dehydrogenase / enoyl-CoA hydratase / 3-hydroxybutyryl-CoA epimerase: HZ995_00885, HZ995_05290.
trans-Dec-2-enoyl-CoA <=> (S)-Hydroxydecanoyl-CoA. (S)-Hydroxydecanoyl-CoA <=> trans-Dec-2-enoyl-CoA + H2O (R04744, EC 4.2.1.17). Catalysed by 3-hydroxyacyl-CoA dehydrogenase / enoyl-CoA hydratase / 3-hydroxybutyryl-CoA epimerase: HZ995_00885, HZ995_05290.
trans-Oct-2-enoyl-CoA <=> (S)-3-Hydroxyoctanoyl-CoA. (S)-3-Hydroxyoctanoyl-CoA <=> trans-Oct-2-enoyl-CoA + H2O (R04746, EC 4.2.1.17). Catalysed by 3-hydroxyacyl-CoA dehydrogenase / enoyl-CoA hydratase / 3-hydroxybutyryl-CoA epimerase: HZ995_00885, HZ995_05290.
(S)-3-Hydroxyoctanoyl-CoA <=> 3-Oxooctanoyl-CoA. (S)-3-Hydroxyoctanoyl-CoA + NAD+ <=> 3-Oxooctanoyl-CoA + NADH + H+ (R04745, EC 1.1.1.35). Catalysed by 3-hydroxyacyl-CoA dehydrogenase / enoyl-CoA hydratase / 3-hydroxybutyryl-CoA epimerase: HZ995_00885, HZ995_05290.
trans-Hex-2-enoyl-CoA <=> (S)-Hydroxyhexanoyl-CoA. (S)-Hydroxyhexanoyl-CoA <=> trans-Hex-2-enoyl-CoA + H2O (R04749, EC 4.2.1.17). Catalysed by 3-hydroxyacyl-CoA dehydrogenase / enoyl-CoA hydratase / 3-hydroxybutyryl-CoA epimerase: HZ995_00885, HZ995_05290.
(S)-Hydroxyhexanoyl-CoA <=> 3-Oxohexanoyl-CoA. (S)-Hydroxyhexanoyl-CoA + NAD+ <=> 3-Oxohexanoyl-CoA + NADH + H+ (R04748, EC 1.1.1.35). Catalysed by 3-hydroxyacyl-CoA dehydrogenase / enoyl-CoA hydratase / 3-hydroxybutyryl-CoA epimerase: HZ995_00885, HZ995_05290.
3-Oxohexanoyl-CoA <=> Butanoyl-CoA + Acetyl-CoA. Acetyl-CoA + Butanoyl-CoA <=> CoA + 3-Oxohexanoyl-CoA (R01177, EC 2.3.1.9). Catalysed by acetyl-CoA C-acetyltransferase: HZ995_00880, HZ995_01740, HZ995_03760, HZ995_05210, HZ995_05295.
Crotonoyl-CoA <=> (S)-3-Hydroxybutanoyl-CoA. (S)-3-Hydroxybutanoyl-CoA <=> Crotonoyl-CoA + H2O (R03026, EC 4.2.1.17). Catalysed by 3-hydroxyacyl-CoA dehydrogenase / enoyl-CoA hydratase / 3-hydroxybutyryl-CoA epimerase: HZ995_00885, HZ995_05290.
(S)-3-Hydroxybutanoyl-CoA <=> Acetoacetyl-CoA. (S)-3-Hydroxybutanoyl-CoA + NAD+ <=> Acetoacetyl-CoA + NADH + H+ (R01975, EC 1.1.1.35). Catalysed by 3-hydroxyacyl-CoA dehydrogenase / enoyl-CoA hydratase / 3-hydroxybutyryl-CoA epimerase: HZ995_00885, HZ995_05290.
Acetoacetyl-CoA <=> Acetyl-CoA. 2 Acetyl-CoA <=> CoA + Acetoacetyl-CoA (R00238, EC 2.3.1.9). Catalysed by acetyl-CoA C-acetyltransferase: HZ995_00880, HZ995_01740, HZ995_03760, HZ995_05210, HZ995_05295.
Acetyl-CoA => Malonyl-CoA. ATP + Acetyl-CoA + HCO3- <=> ADP + Orthophosphate + Malonyl-CoA (R00742, EC 6.4.1.2). Catalysed by acetyl-CoA carboxylase, biotin carboxylase subunit: accC (HZ995_00045); acetyl-CoA carboxylase carboxyl transferase subunit alpha: HZ995_04395; acetyl-CoA carboxylase carboxyl transferase subunit beta: HZ995_08335; acetyl-CoA carboxylase biotin carboxyl carrier protein: accB (HZ995_00040).
Hexadecanoic acid => Palmitoyl-CoA. ATP + Hexadecanoic acid + CoA <=> AMP + Palmitoyl-CoA + Diphosphate (R01280, EC 6.2.1.3). Catalysed by long-chain-fatty-acid---CoA ligase: HZ995_05675.
Hexadecanoyl-[acp] => 3-Oxostearoyl-[acp]. Hexadecanoyl-[acp] + Malonyl-[acyl-carrier protein] <=> 3-Oxostearoyl-[acp] + Acyl-carrier protein + CO2 (R07762, EC 2.3.1.179, 2.3.1.41). Catalysed by 3-oxoacyl-[acyl-carrier-protein] synthase I: fabB; 3-oxoacyl-[acyl-carrier-protein] synthase II: fabF.
3-Oxostearoyl-[acp] => (3R)-3-Hydroxyoctadecanoyl-[acyl-carrier protein]. 3-Oxostearoyl-[acp] + NADPH + H+ <=> (3R)-3-Hydroxyoctadecanoyl-[acyl-carrier protein] + NADP+ (R07763, EC 1.1.1.100). Catalysed by 3-oxoacyl-[acyl-carrier protein] reductase: fabG, HZ995_15460.
(3R)-3-Hydroxyoctadecanoyl-[acyl-carrier protein] => (2E)-Octadecenoyl-[acp]. (3R)-3-Hydroxyoctadecanoyl-[acyl-carrier protein] <=> (2E)-Octadecenoyl-[acp] + H2O (R07764, EC 2.3.1.-, 4.2.1.-). Catalysed by 3-hydroxyacyl-[acyl-carrier-protein] dehydratase: fabZ.

Modules complete in this genome
beta-Oxidation, acyl-CoA synthesis (M00086)
Fatty acid biosynthesis, elongation (M00083)

Related pathways
Citrate cycle (TCA cycle)
